One subsystem of Path2Models BMID000000142106, a genome-scale metabolic model of Lawsonia intracellularis N343: 15 reactions and 9 genes.
The model assigns no subsystems; reactions are grouped by the KEGG pathway of their KEGG reaction, so a group may be only a fragment of its pathway. Arrows are two-way because the pipeline did not curate directions.

1. 1-Deoxy-D-xylulose-5-phosphate pyruvate-lyase (carboxylating), EC 2.2.1.7
   H(+) + pyruvate + D-glyceraldehyde 3-phosphate <=> CO(2) + 1-deoxy-D-xylulose 5-phosphate(2-)  (intracellular)
   Genes: dxs [LAW_00424]

2. 1-Deoxy-D-xylulose-5-phosphate isomeroreductase, EC 1.1.1.267
   H(+) + NADPH + 1-deoxy-D-xylulose 5-phosphate(2-) <=> 2-C-methyl-D-erythritol 4-phosphate(2-) + NADP(+)  (intracellular)
   Genes: dxr [LAW_00401]

3. CTP: 2-C-Methyl-D-erythritol 4-phosphate cytidylyltransferase, EC 2.7.7.60
   H(+) + diphosphate(3-) + 4-CDP-2-C-methyl-D-erythritol(2-) <=> H(+) + 2-C-methyl-D-erythritol 4-phosphate(2-) + CTP(3-)  (intracellular)
   Genes: ispD [LAW_00460]

4. dimethyallyl diphosphate:NADP+ oxidoreductase, EC 1.17.1.2
   Dimethylallyl diphosphate + H2O + NADP(+) <=> H(+) + NADPH + 1-hydroxy-2-methyl-2-(E)-butenyl 4-diphosphate  (intracellular)
   Genes: ispH [LAW_00754]

5. (E)-4-hydroxy-3-methylbut-2-en-1-yl-diphosphate:oxidized ferredoxin oxidoreductase (hydrating), EC 1.17.7.1
   H(+) + 2-C-methyl-D-erythritol 2,4-cyclic diphosphate(2-) + 2 reduced ferredoxin <=> 2 oxidized ferredoxin + H2O + 1-hydroxy-2-methyl-2-(E)-butenyl 4-diphosphate  (intracellular)
   Genes: ispG [LAW_00023]

6. R08210, EC 1.17.1.2
   Dimethylallyl diphosphate + H2O + NAD(+) <=> H(+) + NADH(2-) + 1-hydroxy-2-methyl-2-(E)-butenyl 4-diphosphate  (intracellular)
   Genes: ispH [LAW_00754]

7. isopentenyl-diphosphate:NAD(P)+ oxidoreductase, EC 1.17.1.2
   H2O + NADP(+) + Isopentenyl diphosphate <=> H(+) + NADPH + 1-hydroxy-2-methyl-2-(E)-butenyl 4-diphosphate  (intracellular)
   Genes: ispH [LAW_00754]

8. isopentenyl-diphosphate:NAD+ oxidoreductase, EC 1.17.1.2
   H2O + NAD(+) + Isopentenyl diphosphate <=> H(+) + NADH(2-) + 1-hydroxy-2-methyl-2-(E)-butenyl 4-diphosphate  (intracellular)
   Genes: ispH [LAW_00754]

9. ATP:4-(Cytidine 5'-diphospho)-2-C-methyl-D-erythritol 2-phosphotransferase, EC 2.7.1.148
   H(+) + 4-CDP-2-C-methyl-D-erythritol 2-phosphate + ADP <=> 4-CDP-2-C-methyl-D-erythritol(2-) + ATP  (intracellular)
   Genes: ispE [LAW_00761]

10. 2-Phospho-4-(cytidine 5'-diphospho)-2-C-methyl-D-erythritol CMP-lyase (cyclizing), EC 4.6.1.12
   4-CDP-2-C-methyl-D-erythritol 2-phosphate <=> 2-C-methyl-D-erythritol 2,4-cyclic diphosphate(2-) + CMP  (intracellular)
   Genes: ispD [LAW_00460]

11. GPPSYN-RXN, EC 2.5.1.1, 2.5.1.10, 2.5.1.29
   Dimethylallyl diphosphate + Isopentenyl diphosphate <=> Geranyl diphosphate + diphosphate(3-)  (intracellular)
   Genes: LAW_RS02240 [LAW_00423]

12. Geranyl-diphosphate:isopentenyl-diphosphate geranyltrans-transferase, EC 2.5.1.1, 2.5.1.10, 2.5.1.29
   Geranyl diphosphate + Isopentenyl diphosphate <=> diphosphate(3-) + Farnesyl diphosphate  (intracellular)
   Genes: LAW_RS02240 [LAW_00423]

13. (2E,6E)-farnesyl-diphosphate:isopentenyl-diphosphate cistransferase (adding 8 isopentenyl units), EC 2.5.1.31
   Farnesyl diphosphate + 8 Isopentenyl diphosphate <=> 8 diphosphate(3-) + Undecaprenyl diphosphate  (intracellular)
   Genes: LAW_RS02115 [LAW_00399]

14. trans,trans-Farnesyl-diphosphate:isopentenyl-diphosphate farnesyltranstransferase, EC 2.5.1.29
   Farnesyl diphosphate + Isopentenyl diphosphate <=> diphosphate(3-) + Geranylgeranyl diphosphate  (intracellular)
   Genes: LAW_RS02240 [LAW_00423]

15. (2E,6E)-farnesyl-diphosphate:isopentenyl-diphosphate farnesyltranstransferase (adding 5 isopentenyl units), EC 2.5.1.90
   Farnesyl diphosphate + 5 Isopentenyl diphosphate <=> 5 diphosphate(3-) + all-trans-Octaprenyl diphosphate  (intracellular)
   Genes: LAW_RS02815 [LAW_00530]

Subsystem: Terpenoid backbone biosynthesis